ST31246_grampos_2022gapclosed (jeremymchacon/comets_protocols): Transport, Inner Membrane (part 2 of 2)
Organism: an organism or community that the file does not name
190 reactions and 201 genes.
The model file names no subsystems; reactions are grouped by the subsystem or pathway that their identifiers have in BiGG, VMH, KEGG or MetaCyc, so a group may be only a fragment of its pathway.

102. Methanesulfonate transport via ABC system (periplasm)
   ATP [cytosol] + H2O [cytosol] + Methanesulfonate [periplasm] => ADP [cytosol] + H+ [cytosol] + Methanesulfonate [cytosol] + Phosphate [cytosol]
   Genes: G_ST2698415800 or (G_ST2698410105 and ST2698411463) or (G_ST2698411463 and ST2698411464) or (G_ST2698413595 and ST2698415800) or (G_ST2698413595 and ST2698415802) or (G_ST2698415800 and ST2698415802) or (G_ST2698409847 and ST2698409848 and ST2698409849) or (G_ST2698413595 and ST2698413597 and ST2698415802) or (G_ST2698413595 and ST2698415800 and ST2698415802) or (G_ST2698413597 and ST2698415801 and ST2698415802)

103. XYLtpp
   M-Xylene [periplasm] <=> M-Xylene [cytosol]

104. Nickel transport out via antiport (periplasm)
   Nickel [cytosol] + H+ [periplasm] + Potassium [periplasm] => H+ [cytosol] + Potassium [cytosol] + Nickel [periplasm]
   Genes: ST2698415303

105. Oxaloacetate transport via proton symport 2 H  periplasm
   2 H+ [periplasm] + Oxaloacetate [periplasm] => 2 H+ [cytosol] + Oxaloacetate [cytosol]
   Genes: G_ST2698408054 or ST2698412761

106. Ornithine transport via ABC system (periplasm), EC 3.6.3.21
   ATP [cytosol] + H2O [cytosol] + Ornithine [periplasm] => ADP [cytosol] + H+ [cytosol] + Ornithine [cytosol] + Phosphate [cytosol]
   Genes: G_ST2698410726 or (G_ST2698408994 and ST2698410726)

107. Orotate transport via proton symport (2 H) (periplasm)
   2 H+ [periplasm] + Orotate [periplasm] => 2 H+ [cytosol] + Orotate [cytosol]
   Genes: ST2698408054

108. Oxalate:Formate antiporter (periplasm)
   Formate [cytosol] + Oxalate [periplasm] <=> Oxalate [cytosol] + Formate [periplasm]
   Genes: ST2698409493

109. Phosphatidate transport via ABC system (n-C12:0, periplasm)
   ATP [cytosol] + H2O [cytosol] + 1,2-didodecanoyl-sn-glycerol 3-phosphate [cytosol] => ADP [cytosol] + H+ [cytosol] + Phosphate [cytosol] + 1,2-didodecanoyl-sn-glycerol 3-phosphate [periplasm]
   Genes: G_ST2698413845 or ST2698415797

110. Phosphatidate transport via ABC system (n-C14:0, periplasm)
   ATP [cytosol] + H2O [cytosol] + 1,2-ditetradecanoyl-sn-glycerol 3-phosphate [cytosol] => ADP [cytosol] + H+ [cytosol] + Phosphate [cytosol] + 1,2-ditetradecanoyl-sn-glycerol 3-phosphate [periplasm]
   Genes: G_ST2698413845 or ST2698415797

111. Phosphatidate transport via ABC system (n-C14:1, periplasm)
   ATP [cytosol] + H2O [cytosol] + 1,2-ditetradec-7-enoyl-sn-glycerol 3-phosphate [cytosol] => ADP [cytosol] + H+ [cytosol] + Phosphate [cytosol] + 1,2-ditetradec-7-enoyl-sn-glycerol 3-phosphate [periplasm]
   Genes: G_ST2698413845 or ST2698415797

112. Phosphatidate transport via ABC system (n-C16:0, periplasm)
   ATP [cytosol] + H2O [cytosol] + 1,2-dihexadecanoyl-sn-glycerol 3-phosphate [cytosol] => ADP [cytosol] + H+ [cytosol] + Phosphate [cytosol] + 1,2-dihexadecanoyl-sn-glycerol 3-phosphate [periplasm]
   Genes: G_ST2698413845 or ST2698415797

113. Phosphatidate transport via ABC system (n-C16:1, periplasm)
   ATP [cytosol] + H2O [cytosol] + 1,2-dihexadec-9-enoyl-sn-glycerol 3-phosphate [cytosol] => ADP [cytosol] + H+ [cytosol] + Phosphate [cytosol] + 1,2-dihexadec-9-enoyl-sn-glycerol 3-phosphate [periplasm]
   Genes: G_ST2698413845 or ST2698415797

114. Phosphatidate transport via ABC system (n-C18:0, periplasm)
   ATP [cytosol] + H2O [cytosol] + 1,2-dioctadecanoyl-sn-glycerol 3-phosphate [cytosol] => ADP [cytosol] + H+ [cytosol] + Phosphate [cytosol] + 1,2-dioctadecanoyl-sn-glycerol 3-phosphate [periplasm]
   Genes: G_ST2698413845 or ST2698415797

115. Phosphatidate transport via ABC system (n-C18:1, periplasm)
   ATP [cytosol] + H2O [cytosol] + 1,2-dioctadec-11-enoyl-sn-glycerol 3-phosphate [cytosol] => ADP [cytosol] + H+ [cytosol] + Phosphate [cytosol] + 1,2-dioctadec-11-enoyl-sn-glycerol 3-phosphate [periplasm]
   Genes: G_ST2698413845 or ST2698415797

116. Phenylacetic acid transport via sodium symport MSF
   Sodium [periplasm] + Phenylacetic acid [periplasm] <=> Sodium [cytosol] + Phenylacetic acid [cytosol]

117. Phosphatidylethanolamine transport via ABC system (n-C12:0, periplasm)
   ATP [cytosol] + H2O [cytosol] + Phosphatidylethanolamine (didodecanoyl, n-C12:0) [cytosol] => ADP [cytosol] + H+ [cytosol] + Phosphate [cytosol] + Phosphatidylethanolamine (didodecanoyl, n-C12:0) [periplasm]
   Genes: G_ST2698410491 or ST2698413845 or ST2698415797

118. Phosphatidylethanolamine transport via ABC system (n-C14:0, periplasm)
   ATP [cytosol] + H2O [cytosol] + Phosphatidylethanolamine (ditetradecanoyl, n-C14:0) [cytosol] => ADP [cytosol] + H+ [cytosol] + Phosphate [cytosol] + Phosphatidylethanolamine (ditetradecanoyl, n-C14:0) [periplasm]
   Genes: G_ST2698413845 or ST2698415797

119. Phosphatidylethanolamine transport via ABC system (n-C14:1, periplasm)
   ATP [cytosol] + H2O [cytosol] + Phosphatidylethanolamine (ditetradec-7-enoyl, n-C14:1) [cytosol] => ADP [cytosol] + H+ [cytosol] + Phosphate [cytosol] + Phosphatidylethanolamine (ditetradec-7-enoyl, n-C14:1) [periplasm]
   Genes: G_ST2698413845 or ST2698415797

120. Phosphatidylethanolamine transport via ABC system (n-C16:0, periplasm)
   ATP [cytosol] + H2O [cytosol] + Phosphatidylethanolamine (dihexadecanoyl, n-C16:0) [cytosol] => ADP [cytosol] + H+ [cytosol] + Phosphate [cytosol] + Phosphatidylethanolamine (dihexadecanoyl, n-C16:0) [periplasm]
   Genes: G_ST2698410491 or ST2698413845 or ST2698415797

121. Phosphatidylethanolamine transport via ABC system (n-C16:1, periplasm)
   ATP [cytosol] + H2O [cytosol] + Phosphatidylethanolamine (dihexadec-9enoyl, n-C16:1) [cytosol] => ADP [cytosol] + H+ [cytosol] + Phosphate [cytosol] + Phosphatidylethanolamine (dihexadec-9enoyl, n-C16:1) [periplasm]
   Genes: G_ST2698410491 or ST2698413845 or ST2698415797

122. Phosphatidylethanolamine transport via ABC system (n-C18:0, periplasm)
   ATP [cytosol] + H2O [cytosol] + Phosphatidylethanolamine (dioctadecanoyl, n-C18:0) [cytosol] => ADP [cytosol] + H+ [cytosol] + Phosphate [cytosol] + Phosphatidylethanolamine (dioctadecanoyl, n-C18:0) [periplasm]
   Genes: G_ST2698410491 or ST2698413845 or ST2698415797

123. Phosphatidylglycerol transport via ABC system (n-C12:0, periplasm)
   ATP [cytosol] + H2O [cytosol] + Phosphatidylglycerol (didodecanoyl, n-C12:0) [cytosol] => ADP [cytosol] + H+ [cytosol] + Phosphate [cytosol] + Phosphatidylglycerol (didodecanoyl, n-C12:0) [periplasm]
   Genes: G_ST2698413845 or ST2698415797

124. Phosphatidylglycerol transport via ABC system (n-C14:0, periplasm)
   ATP [cytosol] + H2O [cytosol] + Phosphatidylglycerol (ditetradecanoyl, n-C14:0) [cytosol] => ADP [cytosol] + H+ [cytosol] + Phosphate [cytosol] + Phosphatidylglycerol (ditetradecanoyl, n-C14:0) [periplasm]
   Genes: G_ST2698413845 or ST2698415797

125. Phosphatidylglycerol transport via ABC system (n-C14:1, periplasm)
   ATP [cytosol] + H2O [cytosol] + Phosphatidylglycerol (ditetradec-7-enoyl, n-C14:1) [cytosol] => ADP [cytosol] + H+ [cytosol] + Phosphate [cytosol] + Phosphatidylglycerol (ditetradec-7-enoyl, n-C14:1) [periplasm]
   Genes: G_ST2698413845 or ST2698415797

126. Phosphatidylglycerol transport via ABC system (n-C16:0, periplasm)
   ATP [cytosol] + H2O [cytosol] + Phosphatidylglycerol (dihexadecanoyl, n-C16:0) [cytosol] => ADP [cytosol] + H+ [cytosol] + Phosphate [cytosol] + Phosphatidylglycerol (dihexadecanoyl, n-C16:0) [periplasm]
   Genes: G_ST2698413845 or ST2698415797

127. Phosphatidylglycerol transport via ABC system (n-C16:1, periplasm)
   ATP [cytosol] + H2O [cytosol] + Phosphatidylglycerol (dihexadec-9-enoyl, n-C16:1) [cytosol] => ADP [cytosol] + H+ [cytosol] + Phosphate [cytosol] + Phosphatidylglycerol (dihexadec-9-enoyl, n-C16:1) [periplasm]
   Genes: G_ST2698413845 or ST2698415797

128. Phosphatidylglycerol transport via ABC system (n-C18:0, periplasm)
   ATP [cytosol] + H2O [cytosol] + Phosphatidylglycerol (dioctadecanoyl, n-C18:0) [cytosol] => ADP [cytosol] + H+ [cytosol] + Phosphate [cytosol] + Phosphatidylglycerol (dioctadecanoyl, n-C18:0) [periplasm]
   Genes: G_ST2698413845 or ST2698415797

129. Phosphatidylglycerol transport via ABC system (n-C18:1, periplasm)
   ATP [cytosol] + H2O [cytosol] + Phosphatidylglycerol (dioctadec-11-enoyl, n-C18:1) [cytosol] => ADP [cytosol] + H+ [cytosol] + Phosphate [cytosol] + Phosphatidylglycerol (dioctadec-11-enoyl, n-C18:1) [periplasm]
   Genes: G_ST2698413845 or ST2698415797

130. Phosphatidylglycerophosphate transport via ABC system (n-C12:0, periplasm)
   ATP [cytosol] + H2O [cytosol] + Phosphatidylglycerophosphate (didodecanoyl, n-C12:0) [cytosol] => ADP [cytosol] + H+ [cytosol] + Phosphate [cytosol] + Phosphatidylglycerophosphate (didodecanoyl, n-C12:0) [periplasm]
   Genes: G_ST2698410491 or ST2698413845 or ST2698415797

131. Phosphatidylglycerophosphate transport via ABC system (n-C14:0, periplasm)
   ATP [cytosol] + H2O [cytosol] + Phosphatidylglycerophosphate (ditetradecanoyl, n-C14:0) [cytosol] => ADP [cytosol] + H+ [cytosol] + Phosphate [cytosol] + Phosphatidylglycerophosphate (ditetradecanoyl, n-C14:0) [periplasm]
   Genes: G_ST2698413845 or ST2698415797

132. Phosphatidylglycerophosphate transport via ABC system (n-C14:1, periplasm)
   ATP [cytosol] + H2O [cytosol] + Phosphatidylglycerophosphate (ditetradec-7-enoyl, n-C14:1) [cytosol] => ADP [cytosol] + H+ [cytosol] + Phosphate [cytosol] + Phosphatidylglycerophosphate (ditetradec-7-enoyl, n-C14:1) [periplasm]
   Genes: G_ST2698413845 or ST2698415797

133. Phosphatidylglycerophosphate transport via ABC system (n-C16:0, periplasm)
   ATP [cytosol] + H2O [cytosol] + Phosphatidylglycerophosphate (dihexadecanoyl, n-C16:0) [cytosol] => ADP [cytosol] + H+ [cytosol] + Phosphate [cytosol] + Phosphatidylglycerophosphate (dihexadecanoyl, n-C16:0) [periplasm]
   Genes: G_ST2698410491 or ST2698413845 or ST2698415797

134. Phosphatidylglycerophosphate transport via ABC system (n-C16:1, periplasm)
   ATP [cytosol] + H2O [cytosol] + Phosphatidylglycerophosphate (dihexadec-9-enoyl, n-C16:1) [cytosol] => ADP [cytosol] + H+ [cytosol] + Phosphate [cytosol] + Phosphatidylglycerophosphate (dihexadec-9-enoyl, n-C16:1) [periplasm]
   Genes: G_ST2698410491 or ST2698413845 or ST2698415797

135. Phosphatidylglycerophosphate transport via ABC system (n-C18:0, periplasm)
   ATP [cytosol] + H2O [cytosol] + Phosphatidylglycerophosphate (dioctadecanoyl, n-C18:0) [cytosol] => ADP [cytosol] + H+ [cytosol] + Phosphate [cytosol] + Phosphatidylglycerophosphate (dioctadecanoyl, n-C18:0) [periplasm]
   Genes: G_ST2698410491 or ST2698413845 or ST2698415797

136. Phosphatidylglycerophosphate transport via ABC system (n-C18:1, periplasm)
   ATP [cytosol] + H2O [cytosol] + Phosphatidylglycerophosphate (dioctadec-11-enoyl, n-C18:1) [cytosol] => ADP [cytosol] + H+ [cytosol] + Phosphate [cytosol] + Phosphatidylglycerophosphate (dioctadec-11-enoyl, n-C18:1) [periplasm]
   Genes: G_ST2698410491 or ST2698413845 or ST2698415797

137. Protoheme transport via ABC system (periplasm), EC 3.6.3.41
   ATP [cytosol] + H2O [cytosol] + Protoheme [cytosol] => ADP [cytosol] + H+ [cytosol] + Phosphate [cytosol] + Protoheme [periplasm]
   Genes: G_ST2698409172 or ST2698415081

138. Inorganic diphosphatase (one proton translocation) (periplasm), EC 3.6.1.1
   H2O [cytosol] + Diphosphate [cytosol] => 2 Phosphate [cytosol] + H+ [periplasm]
   Genes: ST2698411790

139. H+/Propionate symporter (periplasm)
   H+ [periplasm] + Propionate (n-C3:0) [periplasm] => H+ [cytosol] + Propionate (n-C3:0) [cytosol]
   Genes: G_ST2698414717 or ST2698415384

140. Na+/Propionate symporter (periplasm)
   Sodium [periplasm] + Propionate (n-C3:0) [periplasm] => Sodium [cytosol] + Propionate (n-C3:0) [cytosol]
   Genes: G_ST2698414717 or ST2698415384

141. L-proline transport via ABC system (periplasm)
   ATP [cytosol] + H2O [cytosol] + L-Proline [periplasm] => ADP [cytosol] + H+ [cytosol] + Phosphate [cytosol] + L-Proline [cytosol]
   Genes: G_ST2698414966 or (G_ST2698408929 and ST2698411207) or (G_ST2698408994 and ST2698410159) or (G_ST2698409411 and ST2698414743) or (G_ST2698413243 and ST2698413245) or (G_ST2698414965 and ST2698414966)

142. L-proline reversible transport via proton symport (periplasm)
   H+ [periplasm] + L-Proline [periplasm] <=> H+ [cytosol] + L-Proline [cytosol]

143. L-Prolinylglycine (Pro-Gly) transport via ABC system (periplasm)
   ATP [cytosol] + H2O [cytosol] + L-Prolinylglycine [periplasm] => ADP [cytosol] + H+ [cytosol] + Phosphate [cytosol] + L-Prolinylglycine [cytosol]
   Genes: (G_ST2698410412 and ST2698410456 and ST2698410890) or (G_ST2698410412 and ST2698410887 and ST2698414920) or (G_ST2698410412 and ST2698410890 and ST2698410896) or (G_ST2698410456 and ST2698410888 and ST2698410890) or (G_ST2698410412 and ST2698410456 and ST2698410890 and ST2698414920) or (G_ST2698410412 and ST2698410887 and ST2698410890 and ST2698415616) or (G_ST2698410456 and ST2698410888 and ST2698410890 and ST2698414920) or (G_ST2698410460 and ST2698410888 and ST2698410890 and ST2698410896 and ST2698414920)

144. Na+/Proline-L symporter (periplasm)
   Sodium [periplasm] + L-Proline [periplasm] => Sodium [cytosol] + L-Proline [cytosol]
   Genes: ST2698413020

145. Putrescine transport via ABC system (periplasm), EC 3.6.3.31
   ATP [cytosol] + H2O [cytosol] + Putrescine [periplasm] => ADP [cytosol] + H+ [cytosol] + Phosphate [cytosol] + Putrescine [cytosol]
   Genes: G_ST2698415135 or (G_ST2698410274 and ST2698410275) or (G_ST2698410274 and ST2698415135) or (G_ST2698410275 and ST2698415133) or (G_ST2698415133 and ST2698415135) or (G_ST2698410273 and ST2698410274 and ST2698410275) or (G_ST2698410274 and ST2698415135 and ST2698415435) or (G_ST2698410273 and ST2698410274 and ST2698410275 and ST2698410276) or (G_ST2698410273 and ST2698410274 and ST2698410276 and ST2698415135)

146. Putrescine transport in via proton symport
   H+ [periplasm] + Putrescine [periplasm] => H+ [cytosol] + Putrescine [cytosol]
   Genes: ST2698413881

147. Pyruvate transport via sodium symport
   Sodium [periplasm] + Pyruvate [periplasm] => Sodium [cytosol] + Pyruvate [cytosol]
   Genes: G_ST2698414717 or ST2698415384

148. D-ribose transport via ABC system (periplasm), EC 3.6.3.17
   ATP [cytosol] + H2O [cytosol] + D-Ribose [periplasm] => ADP [cytosol] + H+ [cytosol] + Phosphate [cytosol] + D-Ribose [cytosol]
   Genes: G_ST2698408793 or (G_ST2698408161 and ST2698409830) or (G_ST2698408161 and ST2698411131) or (G_ST2698408793 and ST2698413464) or (G_ST2698409830 and ST2698411131) or (G_ST2698414027 and ST2698414028) or (G_ST2698414028 and ST2698414029) or (G_ST2698408160 and ST2698408161 and ST2698411131) or (G_ST2698408161 and ST2698409830 and ST2698411131) or (G_ST2698408495 and ST2698414902 and ST2698414911) or (G_ST2698408792 and ST2698408793 and ST2698413464) or (G_ST2698408793 and ST2698413960 and ST2698414247) or (G_ST2698414027 and ST2698414028 and ST2698414029) or (G_ST2698414027 and ST2698414028 and ST2698414030) or (G_ST2698414027 and ST2698414029 and ST2698414030) or (G_ST2698414028 and ST2698414029 and ST2698414030) or (G_ST2698412076 and ST2698414027 and ST2698414029 and ST2698414030) or (G_ST2698414027 and ST2698414028 and ST2698414029 and ST2698414030)

149. Salmochelin S4 transport via ABC system periplasm
   ATP [cytosol] + H2O [cytosol] + Salmochelin-S4 [cytosol] => ADP [cytosol] + H+ [cytosol] + Phosphate [cytosol] + Salmochelin-S4 [periplasm]
   Genes: ST2698413427

150. Salicin transport via PEPPyr  periplasm
   Phosphoenolpyruvate [cytosol] + Salicin [periplasm] => Pyruvate [cytosol] + Salicin 6-phosphate [cytosol]
   Genes: ST2698409390

151. Shikimate transport in via proton symport (periplasm)
   H+ [periplasm] + Shikimate [periplasm] => H+ [cytosol] + Shikimate [cytosol]
   Genes: ST2698411590

152. Sulfite transport via ABC system (periplasm)
   ATP [cytosol] + H2O [cytosol] + Sulfite [periplasm] => ADP [cytosol] + H+ [cytosol] + Phosphate [cytosol] + Sulfite [cytosol]
   Genes: ST2698415135

153. Sucrose transport via PEP:Pyr  (periplasm)
   Phosphoenolpyruvate [cytosol] + Sucrose [periplasm] => Pyruvate [cytosol] + Sucrose 6-phosphate [cytosol]
   Genes: ST2698415208

154. Sulfoacetate transport via ABC system (periplasm)
   ATP [cytosol] + H2O [cytosol] + Sulfoacetate [periplasm] => ADP [cytosol] + H+ [cytosol] + Phosphate [cytosol] + Sulfoacetate [cytosol]
   Genes: G_ST2698415800 or (G_ST2698410105 and ST2698411463) or (G_ST2698413595 and ST2698415800) or (G_ST2698413595 and ST2698415802) or (G_ST2698415800 and ST2698415802) or (G_ST2698409847 and ST2698409848 and ST2698409849) or (G_ST2698413595 and ST2698413597 and ST2698415802) or (G_ST2698413595 and ST2698415800 and ST2698415802) or (G_ST2698413597 and ST2698415801 and ST2698415802)

155. D Tartrate facilitated transport periplasm
   D-tartrate [periplasm] <=> D-tartrate [cytosol]

156. Taurine transport via ABC system (periplasm), EC 3.6.3.36
   ATP [cytosol] + H2O [cytosol] + Taurine [periplasm] => ADP [cytosol] + H+ [cytosol] + Phosphate [cytosol] + Taurine [cytosol]
   Genes: G_ST2698411464 or (G_ST2698410105 and ST2698411463) or (G_ST2698411462 and ST2698411464) or (G_ST2698411463 and ST2698411464) or (G_ST2698409847 and ST2698409848 and ST2698409849) or (G_ST2698411462 and ST2698411463 and ST2698411464) or (G_ST2698413595 and ST2698415800 and ST2698415802)

157. Toluene transport via diffusion
   Toluene [periplasm] <=> Toluene [cytosol]

158. UHBZ1t LPAREN pp RPAREN
   H+ [periplasm] + 4-Hydroxybenzoate [periplasm] <=> 4-Hydroxybenzoate [cytosol] + H+ [cytosol]
   Genes: ST2698412810

159. Uridine transport in via proton symport (periplasm)
   H+ [periplasm] + Uridine [periplasm] <=> H+ [cytosol] + Uridine [cytosol]

160. L-valine transport via ABC system (periplasm)
   ATP [cytosol] + H2O [cytosol] + L-Valine [periplasm] => ADP [cytosol] + H+ [cytosol] + Phosphate [cytosol] + L-Valine [cytosol]
   Genes: (G_ST2698408994 and ST2698410159) or (G_ST2698408083 and ST2698408086 and ST2698414190 and ST2698414497) or (G_ST2698408083 and ST2698408086 and ST2698414497 and ST2698414499) or (G_ST2698408083 and ST2698408086 and ST2698414190 and ST2698414497 and ST2698414499) or (G_ST2698408083 and ST2698414496 and ST2698414497 and ST2698414499 and ST2698414500) or (G_ST2698408086 and ST2698414497 and ST2698414498 and ST2698414499 and ST2698414500) or (G_ST2698408840 and ST2698409412 and ST2698409424 and ST2698414496 and ST2698414497) or (G_ST2698409413 and ST2698413924 and ST2698414496 and ST2698414499 and ST2698414500)

161. Vanillinproton symport transport
   H+ [periplasm] + Vanillin [periplasm] <=> H+ [cytosol] + Vanillin [cytosol]
   Genes: ST2698413288

162. D-xylose transport via ABC system (periplasm)
   ATP [cytosol] + H2O [cytosol] + D-Xylose [periplasm] => ADP [cytosol] + H+ [cytosol] + Phosphate [cytosol] + D-Xylose [cytosol]
   Genes: (G_ST2698413831 and ST2698414019) or (G_ST2698414019 and ST2698414020) or (G_ST2698413831 and ST2698414019 and ST2698414020) or (G_ST2698414019 and ST2698414020 and ST2698414021)

163. D-xylose transport in via proton symport (periplasm)
   H+ [periplasm] + D-Xylose [periplasm] => H+ [cytosol] + D-Xylose [cytosol]
   Genes: ST2698413288

164. Zinc transport out via antiport (periplasm)
   Zinc [cytosol] + H+ [periplasm] + Potassium [periplasm] => H+ [cytosol] + Potassium [cytosol] + Zinc [periplasm]
   Genes: ST2698415303

165. D Tagatose transport via PEPPyr PTS periplasm
   Phosphoenolpyruvate [cytosol] + D-Tagatose [periplasm] => Pyruvate [cytosol] + D-Tagatose-1-phosphate [cytosol]

166. L-arabinose transport via ABC system (periplasm), EC 3.6.3.17
   ATP [cytosol] + H2O [cytosol] + L-Arabinose [periplasm] => ADP [cytosol] + L-Arabinose [cytosol] + H+ [cytosol] + Phosphate [cytosol]
   Genes: G_ST2698409488 or (G_ST2698408791 and ST2698409488)

167. L-arabinose transport via proton symport (periplasm)
   L-Arabinose [periplasm] + H+ [periplasm] <=> L-Arabinose [cytosol] + H+ [cytosol]
   Genes: ST2698411040

168. L-arabinose transport via proton antiport (periplasm)
   L-Arabinose [cytosol] + H+ [periplasm] => H+ [cytosol] + L-Arabinose [periplasm]
   Genes: ST2698412308

169. L-arginine transport via ABC system (periplasm), EC 3.6.3.21
   ATP [cytosol] + H2O [cytosol] + L-Arginine [periplasm] => ADP [cytosol] + L-Arginine [cytosol] + H+ [cytosol] + Phosphate [cytosol]
   Genes: G_ST2698408831 or ST2698410726 or ST2698412025 or ST2698414670 or (G_ST2698408831 and ST2698412025) or (G_ST2698408831 and ST2698414670) or (G_ST2698408994 and ST2698410159) or (G_ST2698408994 and ST2698410726) or (G_ST2698410726 and ST2698412026)

170. L-arginine transport out via proton antiport (cytoplasm to periplasm)
   L-Arginine [cytosol] + H+ [periplasm] => H+ [cytosol] + L-Arginine [periplasm]
   Genes: ST2698408388

171. L-cysteine export via ABC system (cytoplasm to periplasm), EC 3.6.3.21
   ATP [cytosol] + L-Cysteine [cytosol] + H2O [cytosol] => ADP [cytosol] + H+ [cytosol] + Phosphate [cytosol] + L-Cysteine [periplasm]
   Genes: G_ST2698409656 or (G_ST2698409655 and ST2698409656)

172. L-cysteine uptake via ABC system (periplasm), EC 3.6.3.21
   ATP [cytosol] + H2O [cytosol] + L-Cysteine [periplasm] => ADP [cytosol] + L-Cysteine [cytosol] + H+ [cytosol] + Phosphate [cytosol]
   Genes: G_ST2698408993 and ST2698412025 and ST2698412026

173. L-cysteine export via facilitated transport
   L-Cysteine [cytosol] => L-Cysteine [periplasm]
   Genes: ST2698413435

174. D-arabinose transport via ABC system (periplasm)
   ATP [cytosol] + H2O [cytosol] + D Arabinose [periplasm] => ADP [cytosol] + H+ [cytosol] + Phosphate [cytosol] + D Arabinose [cytosol]
   Genes: ST2698409488

175. D-arabinose transport via proton antiport (periplasm)
   H+ [periplasm] + D Arabinose [cytosol] => H+ [cytosol] + D Arabinose [periplasm]
   Genes: G_ST2698412308 or ST2698413466

176. D-arabinose transport via proton symport (periplasm)
   H+ [periplasm] + D Arabinose [periplasm] => H+ [cytosol] + D Arabinose [cytosol]
   Genes: ST2698411040

177. Iron (II) transport via ABC system (GTP) (periplasm)
   GTP [cytosol] + H2O [cytosol] + Fe2+ [periplasm] => Fe2+ [cytosol] + GDP [cytosol] + H+ [cytosol] + Phosphate [cytosol]
   Genes: ST2698413688

178. Iron(II) transport out via antiport (periplasm)
   Fe2+ [cytosol] + H+ [periplasm] + Potassium [periplasm] => H+ [cytosol] + Potassium [cytosol] + Fe2+ [periplasm]
   Genes: ST2698415303

179. Glutathione export via ABC system (cytoplasm to periplasm)
   ATP [cytosol] + Reduced glutathione [cytosol] + H2O [cytosol] => ADP [cytosol] + H+ [cytosol] + Phosphate [cytosol] + Reduced glutathione [periplasm]
   Genes: G_ST2698409656 or ST2698410493 or (G_ST2698409655 and ST2698409656)

180. Reduced glutathione via ABC system (periplasm)
   ATP [cytosol] + H2O [cytosol] + Reduced glutathione [periplasm] => ADP [cytosol] + Reduced glutathione [cytosol] + H+ [cytosol] + Phosphate [cytosol]
   Genes: (G_ST2698410458 and ST2698410460 and ST2698410826) or (G_ST2698410458 and ST2698410826 and ST2698410829) or (G_ST2698410458 and ST2698410460 and ST2698410826 and ST2698410829)

181. L-lysine transport via ABC system (periplasm), EC 3.6.3.21
   ATP [cytosol] + H2O [cytosol] + L-Lysine [periplasm] => ADP [cytosol] + H+ [cytosol] + L-Lysine [cytosol] + Phosphate [cytosol]
   Genes: G_ST2698410726 or (G_ST2698408994 and ST2698410726) or (G_ST2698410159 and ST2698416034) or (G_ST2698410726 and ST2698412026) or (G_ST2698410162 and ST2698410726 and ST2698412025)

182. L-lysine transport out via proton antiport (cytoplasm to periplasm)
   L-Lysine [cytosol] + H+ [periplasm] => H+ [cytosol] + L-Lysine [periplasm]
   Genes: G_ST2698408388 or ST2698409873

183. Melibiose transport in via symport (periplasm)
   H+ [periplasm] + Melibiose [periplasm] => H+ [cytosol] + Melibiose [cytosol]

184. Melibiose transport in via antiport (periplasm)
   Melibiose [cytosol] + H+ [periplasm] => H+ [cytosol] + Melibiose [periplasm]
   Genes: ST2698412308

185. Spermidine transport via ABC system (periplasm), EC 3.6.3.31
   ATP [cytosol] + H2O [cytosol] + Spermidine [periplasm] => ADP [cytosol] + H+ [cytosol] + Phosphate [cytosol] + Spermidine [cytosol]
   Genes: G_ST2698415135 or (G_ST2698410275 and ST2698415133) or (G_ST2698415133 and ST2698415135) or (G_ST2698410273 and ST2698410274 and ST2698410275) or (G_ST2698410273 and ST2698410274 and ST2698410275 and ST2698410276) or (G_ST2698410273 and ST2698410274 and ST2698410276 and ST2698415135)

186. Spermidine transport out via proton antiport (periplasm)
   Spermidine [cytosol] + H+ [periplasm] => H+ [cytosol] + Spermidine [periplasm]
   Genes: ST2698414604

187. Succinate transport via proton symport (2 H) (periplasm)
   2 H+ [periplasm] + Succinate [periplasm] => 2 H+ [cytosol] + Succinate [cytosol]
   Genes: ST2698408054

188. Tartrate/succinate antiporter (periplasm)
   Succinate [cytosol] + L-tartrate [periplasm] <=> L-tartrate [cytosol] + Succinate [periplasm]

189. L-threonine transport via ABC system (periplasm)
   ATP [cytosol] + H2O [cytosol] + L-Threonine [periplasm] => ADP [cytosol] + H+ [cytosol] + Phosphate [cytosol] + L-Threonine [cytosol]
   Genes: (G_ST2698408083 and ST2698408086 and ST2698414190 and ST2698414497) or (G_ST2698408083 and ST2698408086 and ST2698414497 and ST2698414499) or (G_ST2698408083 and ST2698408086 and ST2698414190 and ST2698414497 and ST2698414499) or (G_ST2698408083 and ST2698414496 and ST2698414497 and ST2698414499 and ST2698414500) or (G_ST2698408086 and ST2698414497 and ST2698414498 and ST2698414499 and ST2698414500)

190. L-threonine efflux transport via proton antiport (periplasm)
   L-Threonine [cytosol] + H+ [periplasm] => H+ [cytosol] + L-Threonine [periplasm]
   Genes: ST2698412761